MegaModel for ASV01569 from 3 GCFs (ModelSEED/ProjectNotebooks): genome-scale metabolic model of Lactobacillus ultunensis DSM 16047
File ASV01569;seqs=5738;samples=61.xml in the GitHub repository ModelSEED/ProjectNotebooks.

The model has 1042 reactions, 970 metabolites and 676 genes. Metabolites by compartment: cytosol 820, extracellular space 150.
The model file names no subsystems; reactions are grouped by the subsystem or pathway that their identifiers have in BiGG, VMH, KEGG or MetaCyc, so a group may be only a fragment of its pathway.

Subsystems (reactions, genes):
- Exchange/demand reaction: 165, 115
- Glycerophospholipid metabolism: 91, 16
- Transport, extracellular: 88, 52
- Cofactor and Prosthetic Group Biosynthesis: 67, 38
- Fatty acid synthesis: 66, 8
- Transport: 54, 79
- Cell Envelope Biosynthesis: 51, 27
- Cell wall biosynthesis: 41, 14
- Alternate Carbon Metabolism: 39, 53
- Nucleotide Salvage Pathway: 38, 36
- Glycolysis / Gluconeogenesis: 21, 29
- Purine and Pyrimidine Biosynthesis: 19, 23
- Nucleotide interconversion: 16, 8
- Peptide metabolism: 15, 2
- Arginine and proline metabolism: 14, 15
- Folate Metabolism: 13, 13
- Starch and sucrose metabolism: 12, 8
- Pyruvate metabolism: 11, 17
- Pentose phosphate pathway: 11, 10
- Membrane Lipid Metabolism: 10, 4
- Tyrosine, Tryptophan, and Phenylalanine Metabolism: 9, 2
- Methionine and cysteine metabolism: 8, 17
- Fructose and mannose metabolism: 8, 15
- Bile acid metabolism: 8, 2
- Methionine Metabolism: 7, 9
- Oxidative Phosphorylation: 7, 6
- Lysine metabolism: 6, 8
- Alanine and Aspartate Metabolism: 6, 7
- Reactions with no subsystem: 6, 10
- Threonine and Lysine Metabolism: 5, 5
- Glycine, serine, alanine, and threonine metabolism: 4, 4
- Drug metabolism: 4, 3
- Squalene and cholesterol synthesis: 4, 5
- Galactose metabolism: 4, 12
- Peptidoglycan Metabolism: 4, 3
- COA SYNTHESIS: 4, 4
- Propanoate metabolism: 4, 10
- Vitamin B6 metabolism: 4, 2
- Pentose and glucuronate interconversions: 3, 6
- Nucleotide Metabolism: 3, 4
- Cysteine Metabolism: 3, 3
- Citric Acid Cycle: 3, 6
- Valine, leucine, and isoleucine metabolism: 3, 1
- Valine, leucine and isoleucine degradation: 3, 1
- Histidine metabolism: 3, 5
- Thiamine metabolism: 3, 3
- Aminosugar metabolism: 3, 4
- Tryptophan metabolism: 3, 2
- Respiration: 2, 10
- Biotin metabolism: 2, 3
- Porphyrin and chlorophyll metabolism: 2, 3
- Purine metabolism: 2, 4
- Teichoic acid biosynthesis: 2, 1
- Glycine and Serine Metabolism: 2, 3
- Lipopolysaccharide biosynthesis: 2, 2
- Glyoxylate Metabolism: 2, 1
- Phenylalanine metabolism: 2, 4
- Anaplerotic Reactions: 2, 2
- Butanoate metabolism: 2, 1
- Sulfur metabolism: 2, 5
- Aminosugars metabolism: 2, 3
- Folate biosynthesis: 2, 0
- Purine synthesis: 2, 2
- Terpenoid backbone biosynthesis: 2, 0
- Benzoate degradation: 1, 1
- Energy Production and Conversion: 1, 7
- ATP-driven transport: 1, 1
- Transport, Inner Membrane: 1, 10
- Pyrimidine catabolism: 1, 1
- Heparan sulfate degradation: 1, 2
- Glutamate metabolism: 1, 1
- Peptidoglycan biosynthesis: 1, 1
- Alternate Carbon and Nitrogen source, Dipeptide Metabolism: 1, 2
- Cholesterol metabolism: 1, 1
- Nucleotides and nucleic acids: 1, 1
- Nicotinate and nicotinamide metabolism: 1, 2
- Pyrimidine synthesis: 1, 1
- CoA Biosynthesis: 1, 1
- Raffinose Metabolism: 1, 3
- PEP-dependent transporter: 1, 3
- Plant polysaccharide degradation: 1, 5
- Cofactor biosynthesis: Thiamine (B1): 1, 1
- Cofactor and Prosthetic Group Metabolism: 1, 1
- Pyrimidine metabolism: 1, 1
- Tyrosine metabolism: 1, 2
- Purine catabolism: 1, 2
- Other Amino Acid Metabolism: 1, 2
- N-Glycan Degradation: 1, 0
- Heme synthesis: 1, 0
- N-Glycan biosynthesis: 1, 1
- Glyoxylate and dicarboxylate metabolism: 1, 2
- One carbon pool by folate: 1, 2
- Glutathione metabolism: 1, 0
- N-glycan metabolism: 1, 0
- Lipopolysaccharide Biosynthesis / Recycling: 1, 2
- Sphingolipid metabolism: 1, 1
- NAD Metabolism: 1, 1
- VITAMIN A METABOLISM: 1, 2
- CoA Catabolism: 1, 2
- Bile acid synthesis: 1, 2